One subsystem of Model Exported from COBRA Toolbox (emilpaulitz/PCM), a genome-scale metabolic model of an organism or community that the file does not name: 4 reactions and 1 gene.

1. Phosphoglucomutase, EC 5.4.2.2
   beta-D-glucose 6-phosphate + 0.0396092 prot_G01426 => Glucose 1-phosphate  (chloroplast)
   Genes: ATBur_0_5G50720

2. Phosphoglucomutase (reversible), EC 5.4.2.2
   Glucose 1-phosphate + 0.116774 prot_G01426 => beta-D-glucose 6-phosphate  (chloroplast)
   Genes: ATBur_0_5G50720

3. alpha-D-glucose 1,6-phosphomutase, EC 5.4.2.2
   2 H+, proton + Glucose 1-phosphate + 0.116774 prot_G01426 => D-Glucose 6-phosphate  (chloroplast)
   Genes: ATBur_0_5G50720

4. alpha-D-glucose 1,6-phosphomutase (reversible), EC 5.4.2.2
   D-Glucose 6-phosphate + 0.0396092 prot_G01426 => 2 H+, proton + Glucose 1-phosphate  (chloroplast)
   Genes: ATBur_0_5G50720

Subsystem: MetaCyc:dTDP-beta-L-rhamnose biosynthesis